Pathway: Metabolic pathways - Sphingomonas nostoxanthinifaciens (part 1 of 6)
KEGG pathway snos01100
Organism: Sphingomonas nostoxanthinifaciens (Prokaryotes > Bacteria > Alphaproteobacteria > Sphingomonas)
Projected from a reference pathway through KEGG orthologs, so not all of it need apply to this organism.
Only part of this genome's gene assignments is listed here.
Class: Pathway map

Fatty acid biosynthesis, elongation (module M00083, complete in this genome):
1) Acetyl-[acyl-carrier protein] + Malonyl-[acyl-carrier protein] <=> Acetoacetyl-[acp]. Acetyl-[acyl-carrier protein] + Malonyl-[acyl-carrier protein] <=> Acetoacetyl-[acp] + CO2 + Acyl-carrier protein (R04355, EC 2.3.1.179). Catalysed by 3-oxoacyl-[acyl-carrier-protein] synthase II: fabF (K8P63_10935).
2) Acetoacetyl-[acp] <=> (3R)-3-Hydroxybutanoyl-[acyl-carrier protein]. (3R)-3-Hydroxybutanoyl-[acyl-carrier protein] + NADP+ <=> Acetoacetyl-[acp] + NADPH + H+ (R04533, EC 1.1.1.100). Catalysed by 3-oxoacyl-[acyl-carrier protein] reductase: K8P63_00675, K8P63_07590, fabG (K8P63_10945).
3) (3R)-3-Hydroxybutanoyl-[acyl-carrier protein] <=> But-2-enoyl-[acyl-carrier protein]. (3R)-3-Hydroxybutanoyl-[acyl-carrier protein] <=> But-2-enoyl-[acyl-carrier protein] + H2O (R04428, EC 4.2.1.59). Catalysed by 3-hydroxyacyl-[acyl-carrier-protein] dehydratase: fabZ (K8P63_03950).
4) But-2-enoyl-[acyl-carrier protein] <=> Butyryl-[acp]. Butyryl-[acp] + NAD+ <=> But-2-enoyl-[acyl-carrier protein] + NADH + H+ (R04429, EC 1.3.1.9). Catalysed by enoyl-[acyl-carrier protein] reductase I: fabI (K8P63_00380); enoyl-[acyl-carrier protein] reductase II: K8P63_01470. Alternatively: Butyryl-[acp] + NADP+ <=> But-2-enoyl-[acyl-carrier protein] + NADPH + H+ (R04430, EC 1.3.1.10). Catalysed by enoyl-[acyl-carrier protein] reductase I: fabI.
5) Butyryl-[acp] + Malonyl-[acyl-carrier protein] <=> 3-Oxohexanoyl-[acp]. Butyryl-[acp] + Malonyl-[acyl-carrier protein] <=> 3-Oxohexanoyl-[acp] + CO2 + Acyl-carrier protein (R04952, EC 2.3.1.179). Catalysed by 3-oxoacyl-[acyl-carrier-protein] synthase II: fabF.
6) 3-Oxohexanoyl-[acp] <=> (3R)-3-Hydroxyhexanoyl-[acyl-carrier protein]. (3R)-3-Hydroxyhexanoyl-[acyl-carrier protein] + NADP+ <=> 3-Oxohexanoyl-[acp] + NADPH + H+ (R04953, EC 1.1.1.100). Catalysed by 3-oxoacyl-[acyl-carrier protein] reductase: K8P63_00675, K8P63_07590, fabG.
7) (3R)-3-Hydroxyhexanoyl-[acyl-carrier protein] <=> trans-Hex-2-enoyl-[acp]. (3R)-3-Hydroxyhexanoyl-[acyl-carrier protein] <=> trans-Hex-2-enoyl-[acp] + H2O (R04954, EC 4.2.1.59). Catalysed by 3-hydroxyacyl-[acyl-carrier-protein] dehydratase: fabZ.
8) trans-Hex-2-enoyl-[acp] <=> Hexanoyl-[acp]. Hexanoyl-[acp] + NAD+ <=> trans-Hex-2-enoyl-[acp] + NADH + H+ (R04955, EC 1.3.1.9). Catalysed by enoyl-[acyl-carrier protein] reductase I: fabI; enoyl-[acyl-carrier protein] reductase II: K8P63_01470. Alternatively: Hexanoyl-[acp] + NADP+ <=> trans-Hex-2-enoyl-[acp] + NADPH + H+ (R04956, EC 1.3.1.10). Catalysed by enoyl-[acyl-carrier protein] reductase I: fabI.
9) Hexanoyl-[acp] + Malonyl-[acyl-carrier protein] <=> 3-Oxooctanoyl-[acp]. Hexanoyl-[acp] + Malonyl-[acyl-carrier protein] <=> 3-Oxooctanoyl-[acp] + CO2 + Acyl-carrier protein (R04957, EC 2.3.1.179). Catalysed by 3-oxoacyl-[acyl-carrier-protein] synthase II: fabF.
10) 3-Oxooctanoyl-[acp] <=> (3R)-3-Hydroxyoctanoyl-[acyl-carrier protein]. (3R)-3-Hydroxyoctanoyl-[acyl-carrier protein] + NADP+ <=> 3-Oxooctanoyl-[acp] + NADPH + H+ (R04536, EC 1.1.1.100). Catalysed by 3-oxoacyl-[acyl-carrier protein] reductase: K8P63_00675, K8P63_07590, fabG.
11) (3R)-3-Hydroxyoctanoyl-[acyl-carrier protein] <=> trans-Oct-2-enoyl-[acp]. (3R)-3-Hydroxyoctanoyl-[acyl-carrier protein] <=> trans-Oct-2-enoyl-[acp] + H2O (R04537, EC 4.2.1.59). Catalysed by 3-hydroxyacyl-[acyl-carrier-protein] dehydratase: fabZ.
12) trans-Oct-2-enoyl-[acp] <=> Octanoyl-[acp]. Octanoyl-[acp] + NAD+ <=> trans-Oct-2-enoyl-[acp] + NADH + H+ (R04958, EC 1.3.1.9). Catalysed by enoyl-[acyl-carrier protein] reductase I: fabI; enoyl-[acyl-carrier protein] reductase II: K8P63_01470. Alternatively: Octanoyl-[acp] + NADP+ <=> trans-Oct-2-enoyl-[acp] + NADPH + H+ (R04959, EC 1.3.1.10). Catalysed by enoyl-[acyl-carrier protein] reductase I: fabI.
13) Octanoyl-[acp] + Malonyl-[acyl-carrier protein] <=> 3-Oxodecanoyl-[acp]. Octanoyl-[acp] + Malonyl-[acyl-carrier protein] <=> 3-Oxodecanoyl-[acp] + CO2 + Acyl-carrier protein (R04960, EC 2.3.1.179). Catalysed by 3-oxoacyl-[acyl-carrier-protein] synthase II: fabF.
14) 3-Oxodecanoyl-[acp] <=> (3R)-3-Hydroxydecanoyl-[acyl-carrier protein]. (3R)-3-Hydroxydecanoyl-[acyl-carrier protein] + NADP+ <=> 3-Oxodecanoyl-[acp] + NADPH (R04534, EC 1.1.1.100). Catalysed by 3-oxoacyl-[acyl-carrier protein] reductase: K8P63_00675, K8P63_07590, fabG.
15) (3R)-3-Hydroxydecanoyl-[acyl-carrier protein] <=> trans-Dec-2-enoyl-[acp]. (3R)-3-Hydroxydecanoyl-[acyl-carrier protein] <=> trans-Dec-2-enoyl-[acp] + H2O (R04535, EC 4.2.1.59). Catalysed by 3-hydroxyacyl-[acyl-carrier-protein] dehydratase: fabZ.
16) trans-Dec-2-enoyl-[acp] <=> Decanoyl-[acp]. Decanoyl-[acp] + NAD+ <=> trans-Dec-2-enoyl-[acp] + NADH + H+ (R04961, EC 1.3.1.9). Catalysed by enoyl-[acyl-carrier protein] reductase I: fabI; enoyl-[acyl-carrier protein] reductase II: K8P63_01470. Alternatively: Decanoyl-[acp] + NADP+ <=> trans-Dec-2-enoyl-[acp] + NADPH + H+ (R04962, EC 1.3.1.10). Catalysed by enoyl-[acyl-carrier protein] reductase I: fabI.
17) Decanoyl-[acp] + Malonyl-[acyl-carrier protein] <=> 3-Oxododecanoyl-[acp]. Decanoyl-[acp] + Malonyl-[acyl-carrier protein] <=> 3-Oxododecanoyl-[acp] + CO2 + Acyl-carrier protein (R04963, EC 2.3.1.179). Catalysed by 3-oxoacyl-[acyl-carrier-protein] synthase II: fabF.
18) 3-Oxododecanoyl-[acp] <=> (3R)-3-Hydroxydodecanoyl-[acyl-carrier protein]. (3R)-3-Hydroxydodecanoyl-[acyl-carrier protein] + NADP+ <=> 3-Oxododecanoyl-[acp] + NADPH + H+ (R04964, EC 1.1.1.100). Catalysed by 3-oxoacyl-[acyl-carrier protein] reductase: K8P63_00675, K8P63_07590, fabG.
19) (3R)-3-Hydroxydodecanoyl-[acyl-carrier protein] <=> trans-Dodec-2-enoyl-[acp]. (3R)-3-Hydroxydodecanoyl-[acyl-carrier protein] <=> trans-Dodec-2-enoyl-[acp] + H2O (R04965, EC 4.2.1.59). Catalysed by 3-hydroxyacyl-[acyl-carrier-protein] dehydratase: fabZ.
20) trans-Dodec-2-enoyl-[acp] <=> Dodecanoyl-[acyl-carrier protein]. Dodecanoyl-[acyl-carrier protein] + NAD+ <=> trans-Dodec-2-enoyl-[acp] + NADH + H+ (R04724, EC 1.3.1.9). Catalysed by enoyl-[acyl-carrier protein] reductase I: fabI; enoyl-[acyl-carrier protein] reductase II: K8P63_01470. Alternatively: Dodecanoyl-[acyl-carrier protein] + NADP+ <=> trans-Dodec-2-enoyl-[acp] + NADPH + H+ (R04725, EC 1.3.1.10). Catalysed by enoyl-[acyl-carrier protein] reductase I: fabI.
21) Dodecanoyl-[acyl-carrier protein] + Malonyl-[acyl-carrier protein] <=> 3-Oxotetradecanoyl-[acp]. Dodecanoyl-[acyl-carrier protein] + Malonyl-[acyl-carrier protein] <=> 3-Oxotetradecanoyl-[acp] + CO2 + Acyl-carrier protein (R04726, EC 2.3.1.179). Catalysed by 3-oxoacyl-[acyl-carrier-protein] synthase II: fabF.
22) 3-Oxotetradecanoyl-[acp] <=> (3R)-3-Hydroxytetradecanoyl-[acyl-carrier protein]. (3R)-3-Hydroxytetradecanoyl-[acyl-carrier protein] + NADP+ <=> 3-Oxotetradecanoyl-[acp] + NADPH + H+ (R04566, EC 1.1.1.100). Catalysed by 3-oxoacyl-[acyl-carrier protein] reductase: K8P63_00675, K8P63_07590, fabG.
23) (3R)-3-Hydroxytetradecanoyl-[acyl-carrier protein] <=> trans-Tetradec-2-enoyl-[acp]. (3R)-3-Hydroxytetradecanoyl-[acyl-carrier protein] <=> trans-Tetradec-2-enoyl-[acp] + H2O (R04568, EC 4.2.1.59). Catalysed by 3-hydroxyacyl-[acyl-carrier-protein] dehydratase: fabZ.
24) trans-Tetradec-2-enoyl-[acp] <=> Tetradecanoyl-[acp]. Tetradecanoyl-[acp] + NAD+ <=> trans-Tetradec-2-enoyl-[acp] + NADH + H+ (R04966, EC 1.3.1.9). Catalysed by enoyl-[acyl-carrier protein] reductase I: fabI; enoyl-[acyl-carrier protein] reductase II: K8P63_01470. Alternatively: Tetradecanoyl-[acp] + NADP+ <=> trans-Tetradec-2-enoyl-[acp] + NADPH + H+ (R04967, EC 1.3.1.10). Catalysed by enoyl-[acyl-carrier protein] reductase I: fabI.
25) Tetradecanoyl-[acp] + Malonyl-[acyl-carrier protein] <=> 3-Oxohexadecanoyl-[acp]. Tetradecanoyl-[acp] + Malonyl-[acyl-carrier protein] <=> 3-Oxohexadecanoyl-[acp] + CO2 + Acyl-carrier protein (R04968, EC 2.3.1.179). Catalysed by 3-oxoacyl-[acyl-carrier-protein] synthase II: fabF.
26) 3-Oxohexadecanoyl-[acp] <=> (3R)-3-Hydroxypalmitoyl-[acyl-carrier protein]. (3R)-3-Hydroxypalmitoyl-[acyl-carrier protein] + NADP+ <=> 3-Oxohexadecanoyl-[acp] + NADPH + H+ (R04543, EC 1.1.1.100). Catalysed by 3-oxoacyl-[acyl-carrier protein] reductase: K8P63_00675, K8P63_07590, fabG.
27) (3R)-3-Hydroxypalmitoyl-[acyl-carrier protein] <=> trans-Hexadec-2-enoyl-[acp]. (3R)-3-Hydroxypalmitoyl-[acyl-carrier protein] <=> trans-Hexadec-2-enoyl-[acp] + H2O (R04544, EC 4.2.1.59). Catalysed by 3-hydroxyacyl-[acyl-carrier-protein] dehydratase: fabZ.
28) trans-Hexadec-2-enoyl-[acp] <=> Hexadecanoyl-[acp]. Hexadecanoyl-[acp] + NAD+ <=> trans-Hexadec-2-enoyl-[acp] + NADH + H+ (R04969, EC 1.3.1.9). Catalysed by enoyl-[acyl-carrier protein] reductase I: fabI; enoyl-[acyl-carrier protein] reductase II: K8P63_01470. Alternatively: Hexadecanoyl-[acp] + NADP+ <=> trans-Hexadec-2-enoyl-[acp] + NADPH + H+ (R04970, EC 1.3.1.10). Catalysed by enoyl-[acyl-carrier protein] reductase I: fabI.

Pentose phosphate pathway (Pentose phosphate cycle) (module M00004, complete in this genome):
1) beta-D-Glucose 6-phosphate <=> D-Glucono-1,5-lactone 6-phosphate. beta-D-Glucose 6-phosphate + NADP+ <=> D-Glucono-1,5-lactone 6-phosphate + NADPH + H+ (R02736, EC 1.1.1.363, 1.1.1.49). Catalysed by glucose-6-phosphate 1-dehydrogenase: zwf (K8P63_01315), zwf (K8P63_14080). Alternatively: beta-D-Glucose 6-phosphate + NAD+ <=> D-Glucono-1,5-lactone 6-phosphate + NADH + H+ (R10907, EC 1.1.1.363). Catalysed by glucose-6-phosphate 1-dehydrogenase: zwf.
2) D-Glucono-1,5-lactone 6-phosphate <=> 6-Phospho-D-gluconate. D-Glucono-1,5-lactone 6-phosphate + H2O <=> 6-Phospho-D-gluconate (R02035, EC 3.1.1.31). Catalysed by 6-phosphogluconolactonase: pgl (K8P63_01310); 6-phosphogluconolactonase: K8P63_12780.
3) 6-Phospho-D-gluconate <=> D-Ribulose 5-phosphate. 6-Phospho-D-gluconate + NADP+ <=> D-Ribulose 5-phosphate + CO2 + NADPH + H+ (R01528, EC 1.1.1.44). Catalysed by 6-phosphogluconate dehydrogenase: gnd (K8P63_14085). Alternatively: 6-Phospho-D-gluconate + NAD+ <=> D-Ribulose 5-phosphate + CO2 + NADH + H+ (R10221, EC 1.1.1.343). Catalysed by 6-phosphogluconate dehydrogenase: gnd.
4) D-Ribulose 5-phosphate <=> D-Xylulose 5-phosphate (R01529, EC 5.1.3.1). Catalysed by ribulose-phosphate 3-epimerase: rpe (K8P63_19935).
5) From the product of step 3: D-Ribulose 5-phosphate <=> D-Ribose 5-phosphate. D-Ribose 5-phosphate <=> D-Ribulose 5-phosphate (R01056, EC 5.3.1.6). Catalysed by ribose 5-phosphate isomerase A: rpiA (K8P63_14100); ribose 5-phosphate isomerase B: rpiB (K8P63_19790).
6) D-Ribose 5-phosphate + D-Xylulose 5-phosphate <=> Sedoheptulose 7-phosphate + D-Glyceraldehyde 3-phosphate. Sedoheptulose 7-phosphate + D-Glyceraldehyde 3-phosphate <=> D-Ribose 5-phosphate + D-Xylulose 5-phosphate (R01641, EC 2.2.1.1). Catalysed by transketolase: K8P63_05605, tkt (K8P63_14095).
7) Sedoheptulose 7-phosphate + D-Glyceraldehyde 3-phosphate <=> D-Erythrose 4-phosphate + D-Fructose 6-phosphate (R08575, EC 2.2.1.2). Catalysed by transaldolase: tal (K8P63_05610); transaldolase / glucose-6-phosphate isomerase: K8P63_14090.
8) D-Erythrose 4-phosphate + D-Xylulose 5-phosphate <=> D-Fructose 6-phosphate + D-Glyceraldehyde 3-phosphate. D-Fructose 6-phosphate + D-Glyceraldehyde 3-phosphate <=> D-Erythrose 4-phosphate + D-Xylulose 5-phosphate (R01067, EC 2.2.1.1). Catalysed by transketolase: K8P63_05605, tkt.
9) D-Fructose 6-phosphate <=> alpha-D-Glucose 6-phosphate. alpha-D-Glucose 6-phosphate <=> D-Fructose 6-phosphate (R13199, EC 5.3.1.9). Catalysed by transaldolase / glucose-6-phosphate isomerase: K8P63_14090.
10) alpha-D-Glucose 6-phosphate <=> beta-D-Glucose 6-phosphate (R02739, EC 5.3.1.9). Catalysed by transaldolase / glucose-6-phosphate isomerase: K8P63_14090.

Valine/isoleucine biosynthesis, pyruvate => valine / 2-oxobutanoate => isoleucine (module M00019, complete in this genome):
1) Pyruvate <=> (S)-2-Acetolactate. (S)-2-Acetolactate + CO2 <=> 2 Pyruvate (R00226, EC 2.2.1.6). Catalysed by acetolactate synthase I/II/III large subunit: ilvB (K8P63_01065); acetolactate synthase I/III small subunit: ilvN (K8P63_01060).
2) (S)-2-Acetolactate <=> 3-Hydroxy-3-methyl-2-oxobutanoic acid (R05071, EC 1.1.1.86). Catalysed by ketol-acid reductoisomerase: ilvC (K8P63_01055).
3) 3-Hydroxy-3-methyl-2-oxobutanoic acid => (R)-2,3-Dihydroxy-3-methylbutanoate. (R)-2,3-Dihydroxy-3-methylbutanoate + NADP+ <=> 3-Hydroxy-3-methyl-2-oxobutanoic acid + NADPH + H+ (R04440, EC 1.1.1.86). Catalysed by ketol-acid reductoisomerase: ilvC.
  Alternative to steps 2-3: (S)-2-Acetolactate => (R)-2,3-Dihydroxy-3-methylbutanoate. (R)-2,3-Dihydroxy-3-methylbutanoate + NADP+ <=> (S)-2-Acetolactate + NADPH + H+ (R04439, EC 1.1.1.86). Catalysed by ketol-acid reductoisomerase: ilvC.
4) (R)-2,3-Dihydroxy-3-methylbutanoate <=> 3-Methyl-2-oxobutanoic acid. (R)-2,3-Dihydroxy-3-methylbutanoate <=> 3-Methyl-2-oxobutanoic acid + H2O (R04441, EC 4.2.1.9). Catalysed by dihydroxy-acid dehydratase: ilvD (K8P63_15125).
5) 3-Methyl-2-oxobutanoic acid <=> L-Valine. L-Valine + 2-Oxoglutarate <=> 3-Methyl-2-oxobutanoic acid + L-Glutamate (R01214, EC 2.6.1.42). Catalysed by branched-chain amino acid aminotransferase: K8P63_18535.
6) New starting compound: 2-Oxobutanoate <=> (S)-2-Aceto-2-hydroxybutanoate. Pyruvate + 2-Oxobutanoate <=> (S)-2-Aceto-2-hydroxybutanoate + CO2 (R08648, EC 2.2.1.6). Catalysed by acetolactate synthase I/II/III large subunit: ilvB; acetolactate synthase I/III small subunit: ilvN.
7) (S)-2-Aceto-2-hydroxybutanoate <=> (R)-3-Hydroxy-3-methyl-2-oxopentanoate (R05069, EC 1.1.1.86). Catalysed by ketol-acid reductoisomerase: ilvC.
8) (R)-3-Hydroxy-3-methyl-2-oxopentanoate => (R)-2,3-Dihydroxy-3-methylpentanoate. (R)-2,3-Dihydroxy-3-methylpentanoate + NADP+ <=> (R)-3-Hydroxy-3-methyl-2-oxopentanoate + NADPH + H+ (R05068, EC 1.1.1.86). Catalysed by ketol-acid reductoisomerase: ilvC.
9) (R)-2,3-Dihydroxy-3-methylpentanoate <=> (S)-3-Methyl-2-oxopentanoic acid. (R)-2,3-Dihydroxy-3-methylpentanoate <=> (S)-3-Methyl-2-oxopentanoic acid + H2O (R05070, EC 4.2.1.9). Catalysed by dihydroxy-acid dehydratase: ilvD.
10) (S)-3-Methyl-2-oxopentanoic acid <=> L-Isoleucine. L-Isoleucine + 2-Oxoglutarate <=> (S)-3-Methyl-2-oxopentanoic acid + L-Glutamate (R02199, EC 2.6.1.42). Catalysed by branched-chain amino acid aminotransferase: K8P63_18535.

De novo purine biosynthesis, PRPP + glutamine => IMP (module M00048, complete in this genome):
1) 5-Phospho-alpha-D-ribose 1-diphosphate + L-Glutamine <=> 5-Phosphoribosylamine. 5-Phosphoribosylamine + Diphosphate + L-Glutamate <=> L-Glutamine + 5-Phospho-alpha-D-ribose 1-diphosphate + H2O (R01072, EC 2.4.2.14). Catalysed by amidophosphoribosyltransferase: purF (K8P63_08990).
2) 5-Phosphoribosylamine <=> 5'-Phosphoribosylglycinamide. ATP + 5-Phosphoribosylamine + Glycine <=> ADP + Orthophosphate + 5'-Phosphoribosylglycinamide (R04144, EC 6.3.4.13). Catalysed by phosphoribosylamine---glycine ligase: purD (K8P63_03055).
3) 5'-Phosphoribosylglycinamide <=> 5'-Phosphoribosyl-N-formylglycinamide. Formate + ATP + 5'-Phosphoribosylglycinamide <=> ADP + Orthophosphate + 5'-Phosphoribosyl-N-formylglycinamide (R06974, EC 6.3.1.21). Catalysed by phosphoribosylglycinamide formyltransferase 2: purT (K8P63_18445).
4) 5'-Phosphoribosyl-N-formylglycinamide <=> 2-(Formamido)-N1-(5'-phosphoribosyl)acetamidine. ATP + 5'-Phosphoribosyl-N-formylglycinamide + L-Glutamine + H2O <=> ADP + Orthophosphate + 2-(Formamido)-N1-(5'-phosphoribosyl)acetamidine + L-Glutamate (R04463, EC 6.3.5.3). Catalysed by phosphoribosylformylglycinamidine synthase subunit PurS: purS (K8P63_09520); phosphoribosylformylglycinamidine synthase subunit PurQ / glutaminase: purQ (K8P63_09515); phosphoribosylformylglycinamidine synthase subunit PurL: purL (K8P63_01560).
5) 2-(Formamido)-N1-(5'-phosphoribosyl)acetamidine <=> Aminoimidazole ribotide. ATP + 2-(Formamido)-N1-(5'-phosphoribosyl)acetamidine <=> ADP + Orthophosphate + Aminoimidazole ribotide (R04208, EC 6.3.3.1). Catalysed by phosphoribosylformylglycinamidine cyclo-ligase: purM (K8P63_02890).
6) Aminoimidazole ribotide <=> 5-Carboxyamino-1-(5-phospho-D-ribosyl)imidazole. ATP + Aminoimidazole ribotide + HCO3- <=> ADP + Orthophosphate + 5-Carboxyamino-1-(5-phospho-D-ribosyl)imidazole (R07404, EC 6.3.4.18). Catalysed by 5-(carboxyamino)imidazole ribonucleotide synthase: K8P63_09560.
7) 5-Carboxyamino-1-(5-phospho-D-ribosyl)imidazole <=> 1-(5-Phospho-D-ribosyl)-5-amino-4-imidazolecarboxylate (R07405, EC 5.4.99.18). Catalysed by 5-(carboxyamino)imidazole ribonucleotide mutase: purE (K8P63_09555).
8) 1-(5-Phospho-D-ribosyl)-5-amino-4-imidazolecarboxylate <=> 1-(5'-Phosphoribosyl)-5-amino-4-(N-succinocarboxamide)-imidazole. ATP + 1-(5-Phospho-D-ribosyl)-5-amino-4-imidazolecarboxylate + L-Aspartate <=> ADP + Orthophosphate + 1-(5'-Phosphoribosyl)-5-amino-4-(N-succinocarboxamide)-imidazole (R04591, EC 6.3.2.6). Catalysed by phosphoribosylaminoimidazole-succinocarboxamide synthase: K8P63_08850.
9) 1-(5'-Phosphoribosyl)-5-amino-4-(N-succinocarboxamide)-imidazole <=> 1-(5'-Phosphoribosyl)-5-amino-4-imidazolecarboxamide. 1-(5'-Phosphoribosyl)-5-amino-4-(N-succinocarboxamide)-imidazole <=> Fumarate + 1-(5'-Phosphoribosyl)-5-amino-4-imidazolecarboxamide (R04559, EC 4.3.2.2). Catalysed by adenylosuccinate lyase: purB (K8P63_14210).
10) 1-(5'-Phosphoribosyl)-5-amino-4-imidazolecarboxamide <=> 1-(5'-Phosphoribosyl)-5-formamido-4-imidazolecarboxamide. 10-Formyltetrahydrofolate + 1-(5'-Phosphoribosyl)-5-amino-4-imidazolecarboxamide <=> Tetrahydrofolate + 1-(5'-Phosphoribosyl)-5-formamido-4-imidazolecarboxamide (R04560, EC 2.1.2.3). Catalysed by phosphoribosylaminoimidazolecarboxamide formyltransferase / IMP cyclohydrolase: purH (K8P63_18320).
11) 1-(5'-Phosphoribosyl)-5-formamido-4-imidazolecarboxamide <=> IMP. IMP + H2O <=> 1-(5'-Phosphoribosyl)-5-formamido-4-imidazolecarboxamide (R01127, EC 3.5.4.10). Catalysed by phosphoribosylaminoimidazolecarboxamide formyltransferase / IMP cyclohydrolase: purH.

Histidine biosynthesis, PRPP => histidine (module M00026, complete in this genome):
1) 5-Phospho-alpha-D-ribose 1-diphosphate <=> 1-(5-Phospho-D-ribosyl)-ATP. 1-(5-Phospho-D-ribosyl)-ATP + Diphosphate <=> ATP + 5-Phospho-alpha-D-ribose 1-diphosphate (R01071, EC 2.4.2.17). Catalysed by ATP phosphoribosyltransferase: hisG (K8P63_20410).
2) 1-(5-Phospho-D-ribosyl)-ATP <=> Phosphoribosyl-AMP. Reaction R04035.
3) Phosphoribosyl-AMP <=> 5-(5-Phospho-D-ribosylaminoformimino)-1-(5-phosphoribosyl)-imidazole-4-carboxamide. Phosphoribosyl-AMP + H2O <=> 5-(5-Phospho-D-ribosylaminoformimino)-1-(5-phosphoribosyl)-imidazole-4-carboxamide (R04037, EC 3.5.4.19). Catalysed by phosphoribosyl-AMP cyclohydrolase: hisI (K8P63_08995).
4) 5-(5-Phospho-D-ribosylaminoformimino)-1-(5-phosphoribosyl)-imidazole-4-carboxamide <=> N-(5'-Phospho-D-1'-ribulosylformimino)-5-amino-1-(5''-phospho-D-ribosyl)-4-imidazolecarboxamide (R04640, EC 5.3.1.16). Catalysed by phosphoribosylformimino-5-aminoimidazole carboxamide ribotide isomerase: hisA (K8P63_17290).
5) N-(5'-Phospho-D-1'-ribulosylformimino)-5-amino-1-(5''-phospho-D-ribosyl)-4-imidazolecarboxamide <=> D-erythro-1-(Imidazol-4-yl)glycerol 3-phosphate. N-(5'-Phospho-D-1'-ribulosylformimino)-5-amino-1-(5''-phospho-D-ribosyl)-4-imidazolecarboxamide + L-Glutamine <=> D-erythro-1-(Imidazol-4-yl)glycerol 3-phosphate + 1-(5'-Phosphoribosyl)-5-amino-4-imidazolecarboxamide + L-Glutamate (R04558, EC 4.3.2.10). Catalysed by imidazole glycerol-phosphate synthase subunit HisF: hisF (K8P63_17295); imidazole glycerol-phosphate synthase subunit HisH: hisH (K8P63_17285).
6) D-erythro-1-(Imidazol-4-yl)glycerol 3-phosphate <=> 3-(Imidazol-4-yl)-2-oxopropyl phosphate. D-erythro-1-(Imidazol-4-yl)glycerol 3-phosphate <=> 3-(Imidazol-4-yl)-2-oxopropyl phosphate + H2O (R03457, EC 4.2.1.19). Catalysed by imidazoleglycerol-phosphate dehydratase: hisB (K8P63_17280).
7) 3-(Imidazol-4-yl)-2-oxopropyl phosphate <=> L-Histidinol phosphate. L-Histidinol phosphate + 2-Oxoglutarate <=> 3-(Imidazol-4-yl)-2-oxopropyl phosphate + L-Glutamate (R03243, EC 2.6.1.9). Catalysed by histidinol-phosphate aminotransferase: hisC (K8P63_11010).
8) L-Histidinol phosphate <=> L-Histidinol. L-Histidinol phosphate + H2O <=> L-Histidinol + Orthophosphate (R03013, EC 3.1.3.15). Catalysed by histidinol-phosphatase: hisN (K8P63_01520).
9) L-Histidinol <=> L-Histidinal. L-Histidinol + NAD+ <=> L-Histidinal + NADH + H+ (R03012, EC 1.1.1.23). Catalysed by histidinol dehydrogenase: hisD (K8P63_20405).
10) L-Histidinal <=> L-Histidine. L-Histidinal + H2O + NAD+ <=> L-Histidine + NADH + H+ (R01163, EC 1.1.1.23). Catalysed by histidinol dehydrogenase: hisD.

Deoxyribonucleotide biosynthesis, ADP/GDP/CDP/UDP => dATP/dGTP/dCTP/dUTP (module M00053, complete in this genome):
1) ADP <=> dADP. dADP + Thioredoxin disulfide + H2O <=> Thioredoxin + ADP (R02017, EC 1.17.4.1). Catalysed by ribonucleoside-diphosphate reductase alpha chain: K8P63_04185; ribonucleoside-diphosphate reductase beta chain: K8P63_04175.
2) dADP <=> dATP. ATP + dADP <=> ADP + dATP (R01137, EC 2.7.4.6). Catalysed by nucleoside-diphosphate kinase: ndk (K8P63_02865).
3) New starting compound: GDP <=> dGDP. dGDP + Thioredoxin disulfide + H2O <=> GDP + Thioredoxin (R02019, EC 1.17.4.1). Catalysed by ribonucleoside-diphosphate reductase alpha chain: K8P63_04185; ribonucleoside-diphosphate reductase beta chain: K8P63_04175.
4) dGDP <=> dGTP. ATP + dGDP <=> ADP + dGTP (R01857, EC 2.7.4.6). Catalysed by nucleoside-diphosphate kinase: ndk.
5) New starting compound: CDP <=> dCDP. dCDP + Thioredoxin disulfide + H2O <=> Thioredoxin + CDP (R02024, EC 1.17.4.1). Catalysed by ribonucleoside-diphosphate reductase alpha chain: K8P63_04185; ribonucleoside-diphosphate reductase beta chain: K8P63_04175.
6) dCDP <=> dCTP. ATP + dCDP <=> ADP + dCTP (R02326, EC 2.7.4.6). Catalysed by nucleoside-diphosphate kinase: ndk.
7) New starting compound: UDP <=> dUDP. dUDP + Thioredoxin disulfide + H2O <=> Thioredoxin + UDP (R02018, EC 1.17.4.1). Catalysed by ribonucleoside-diphosphate reductase alpha chain: K8P63_04185; ribonucleoside-diphosphate reductase beta chain: K8P63_04175.
8) dUDP <=> dUTP. ATP + dUDP <=> ADP + dUTP (R02331, EC 2.7.4.6). Catalysed by nucleoside-diphosphate kinase: ndk.

Gluconeogenesis, oxaloacetate => fructose-6P (module M00003, complete in this genome):
1) Oxaloacetate <=> Phosphoenolpyruvate. GTP + Oxaloacetate <=> GDP + Phosphoenolpyruvate + CO2 (R00431, EC 4.1.1.32). Catalysed by phosphoenolpyruvate carboxykinase (GTP): K8P63_19625. Alternatively: ITP + Oxaloacetate <=> IDP + Phosphoenolpyruvate + CO2 (R00726, EC 4.1.1.32). Catalysed by phosphoenolpyruvate carboxykinase (GTP): K8P63_19625.
2) Phosphoenolpyruvate <=> 2-Phospho-D-glycerate. 2-Phospho-D-glycerate <=> Phosphoenolpyruvate + H2O (R00658, EC 4.2.1.11). Catalysed by enolase 1/2/3: eno (K8P63_16155).
3) 2-Phospho-D-glycerate <=> 3-Phospho-D-glycerate (R01518, EC 5.4.2.11). Catalysed by 2,3-bisphosphoglycerate-dependent phosphoglycerate mutase: gpmA (K8P63_09545).
4) 3-Phospho-D-glycerate <=> 3-Phospho-D-glyceroyl phosphate. Reaction R01512.
5) 3-Phospho-D-glyceroyl phosphate <=> D-Glyceraldehyde 3-phosphate. D-Glyceraldehyde 3-phosphate + Orthophosphate + NAD+ <=> 3-Phospho-D-glyceroyl phosphate + NADH + H+ (R01061, EC 1.2.1.12). Catalysed by glyceraldehyde 3-phosphate dehydrogenase (phosphorylating): gap (K8P63_16325).
6) D-Glyceraldehyde 3-phosphate <=> Glycerone phosphate (R01015, EC 5.3.1.1). Catalysed by triosephosphate isomerase (TIM): tpiA (K8P63_03780).
7) Glycerone phosphate + D-Glyceraldehyde 3-phosphate <=> D-Fructose 1,6-bisphosphate. D-Fructose 1,6-bisphosphate <=> Glycerone phosphate + D-Glyceraldehyde 3-phosphate (R01068, EC 4.1.2.13). Catalysed by fructose-bisphosphate aldolase, class I: K8P63_17050.
8) D-Fructose 1,6-bisphosphate <=> D-Fructose 6-phosphate. D-Fructose 1,6-bisphosphate + H2O <=> D-Fructose 6-phosphate + Orthophosphate (R00762, EC 3.1.3.11). Catalysed by fructose-1,6-bisphosphatase II / sedoheptulose-1,7-bisphosphatase: glpX (K8P63_14120).

Pimeloyl-ACP biosynthesis, BioC-BioH pathway, malonyl-ACP => pimeloyl-ACP (module M00572, complete in this genome):
1) Malonyl-[acyl-carrier protein] <=> Malonyl-[acp] methyl ester. Reaction R09543.
2) Malonyl-[acp] methyl ester <=> 3-Ketoglutaryl-[acp] methyl ester. Malonyl-[acp] methyl ester + Malonyl-[acyl-carrier protein] <=> 3-Ketoglutaryl-[acp] methyl ester + CO2 + Acyl-carrier protein (R10115, EC 2.3.1.179). Catalysed by 3-oxoacyl-[acyl-carrier-protein] synthase II: fabF.
3) 3-Ketoglutaryl-[acp] methyl ester <=> 3-Hydroxyglutaryl-[acp] methyl ester. 3-Ketoglutaryl-[acp] methyl ester + NADPH + H+ <=> 3-Hydroxyglutaryl-[acp] methyl ester + NADP+ (R10116, EC 1.1.1.100). Catalysed by 3-oxoacyl-[acyl-carrier protein] reductase: K8P63_00675, K8P63_07590, fabG.
4) 3-Hydroxyglutaryl-[acp] methyl ester <=> Enoylglutaryl-[acp] methyl ester. 3-Hydroxyglutaryl-[acp] methyl ester <=> Enoylglutaryl-[acp] methyl ester + H2O (R10117, EC 4.2.1.59). Catalysed by 3-hydroxyacyl-[acyl-carrier-protein] dehydratase: fabZ.
5) Enoylglutaryl-[acp] methyl ester <=> Glutaryl-[acp] methyl ester. Enoylglutaryl-[acp] methyl ester + NADPH + H+ <=> Glutaryl-[acp] methyl ester + NADP+ (R10118, EC 1.3.1.10). Catalysed by enoyl-[acyl-carrier protein] reductase I: fabI.
6) Glutaryl-[acp] methyl ester <=> 3-Ketopimeloyl-[acp] methyl ester. Glutaryl-[acp] methyl ester + Malonyl-[acyl-carrier protein] <=> 3-Ketopimeloyl-[acp] methyl ester + CO2 + Acyl-carrier protein (R10119, EC 2.3.1.179). Catalysed by 3-oxoacyl-[acyl-carrier-protein] synthase II: fabF.
7) 3-Ketopimeloyl-[acp] methyl ester <=> 3-Hydroxypimeloyl-[acp] methyl ester. 3-Ketopimeloyl-[acp] methyl ester + NADPH + H+ <=> 3-Hydroxypimeloyl-[acp] methyl ester + NADP+ (R10120, EC 1.1.1.100). Catalysed by 3-oxoacyl-[acyl-carrier protein] reductase: K8P63_00675, K8P63_07590, fabG.
8) 3-Hydroxypimeloyl-[acp] methyl ester <=> Enoylpimeloyl-[acp] methyl ester. 3-Hydroxypimeloyl-[acp] methyl ester <=> Enoylpimeloyl-[acp] methyl ester + H2O (R10121, EC 4.2.1.59). Catalysed by 3-hydroxyacyl-[acyl-carrier-protein] dehydratase: fabZ.
9) Enoylpimeloyl-[acp] methyl ester <=> Pimeloyl-[acyl-carrier protein] methyl ester. Enoylpimeloyl-[acp] methyl ester + NADPH + H+ <=> Pimeloyl-[acyl-carrier protein] methyl ester + NADP+ (R10122, EC 1.3.1.10). Catalysed by enoyl-[acyl-carrier protein] reductase I: fabI.
10) Pimeloyl-[acyl-carrier protein] methyl ester <=> Pimeloyl-[acyl-carrier protein]. Reaction R09725.

Lysine biosynthesis, succinyl-DAP pathway, aspartate => lysine (module M00016, complete in this genome):
1) L-Aspartate <=> 4-Phospho-L-aspartate. Reaction R00480.
2) 4-Phospho-L-aspartate <=> L-Aspartate 4-semialdehyde. Reaction R02291.
3) L-Aspartate 4-semialdehyde <=> (2S,4S)-4-Hydroxy-2,3,4,5-tetrahydrodipicolinate. Reaction R10147.
4) (2S,4S)-4-Hydroxy-2,3,4,5-tetrahydrodipicolinate <=> 2,3,4,5-Tetrahydrodipicolinate. 2,3,4,5-Tetrahydrodipicolinate + NAD+ + H2O <=> (2S,4S)-4-Hydroxy-2,3,4,5-tetrahydrodipicolinate + NADH + H+ (R04198, EC 1.17.1.8). Catalysed by 4-hydroxy-tetrahydrodipicolinate reductase: dapB (K8P63_03000). Alternatively: 2,3,4,5-Tetrahydrodipicolinate + NADP+ + H2O <=> (2S,4S)-4-Hydroxy-2,3,4,5-tetrahydrodipicolinate + NADPH + H+ (R04199, EC 1.17.1.8). Catalysed by 4-hydroxy-tetrahydrodipicolinate reductase: dapB.
5) 2,3,4,5-Tetrahydrodipicolinate <=> N-Succinyl-2-L-amino-6-oxoheptanedioate. Succinyl-CoA + 2,3,4,5-Tetrahydrodipicolinate + H2O <=> CoA + N-Succinyl-2-L-amino-6-oxoheptanedioate (R04365, EC 2.3.1.117). Catalysed by 2,3,4,5-tetrahydropyridine-2,6-dicarboxylate N-succinyltransferase: dapD (K8P63_14525).
6) N-Succinyl-2-L-amino-6-oxoheptanedioate <=> N-Succinyl-LL-2,6-diaminoheptanedioate. N-Succinyl-LL-2,6-diaminoheptanedioate + 2-Oxoglutarate <=> N-Succinyl-2-L-amino-6-oxoheptanedioate + L-Glutamate (R04475, EC 2.6.1.17). Catalysed by acetylornithine/N-succinyldiaminopimelate aminotransferase: K8P63_10845.
